Cardiolipin Biosynthesis CL(16:0/16:1(9Z)/16:1(9Z)/18:0) (SMP0011682, PW012540)

Organism: Saccharomyces cerevisiae
Category: Metabolic

Description
The biosynthesis of cardiolipin (CL) begins in the endoplasmic reticulum. Glycerone phosphate interacts with an NADPH resulting in the release of NADP and glycerol 3-phosphate. Glycerol 3-phosphate reacts with glycerol-3-phosphate O-acyltransferase resulting in the release of 1-acyl-sn-glycerol 3-phosphate (lysophosphatidic acid or LysoPA). The resulting compound reacts with an acyl-CoA via lysophosphatidate acyltransferase, resulting in the release of a phosphatidic acid (PA or 1,2-diacyl-sn-glycerol 3-phosphate). Phosphatidic acid is transported to the mitochondrial outer membrane. Once in, it gets transported into the mitochondrial inner membrane. The phosphatidic acid reacts with cytidine triphosphate through a phosphatidate cytidyltransferase resulting in the release of a CDP-diacylglycerol (CDP-DG). The resulting compound reacts with a glycerol 3-phosphate through a CDP-diacylglycerol-glycerol-3-phosphate 3-phosphatidyltransferase resulting in the release of cytidine monophosphate and phosphatidylglycerophosphate (PGP). PGP reacts with phosphatidylglycerophosphatase GEP4 resulting in the release of phosphatidylglycerol (PG). PG reacts with a CDP-DG through a cardiolipin synthase resulting in the release of CL and cytidine monophosphate. Cardiolipin remodelling begins with the removal of an acyl chain to form 1-monolysocardiolipin (1-MLCL) via the lipase Cld1p. This is followed by the enzyme Taz1p transferring an acyl chain from a phospholipid (e.g. phosphatidylcholine) to reform cardiolipin.

Steps
1. Hydrogen Ion + Glycerone phosphate + NADPH => NADP + Glycerol 3-phosphate
2. (2E)-Hexadecenoyl-CoA + Glycerol 3-phosphate => Coenzyme A + 1-palmitoylglycerol 3-phosphate; catalyst: Glycerol-3-phosphate O-acyltransferase (GPT2, SCT1)
3. Palmityl-CoA + 1-palmitoylglycerol 3-phosphate => Coenzyme A + PA(16:0/16:1(9Z)); catalyst: oleoyl-CoA: lysophosphatidate acyltransferase (LOA1, ALE1, TGL4, SLC1, TGL5)
4. Transport: PA(16:0/16:1(9Z)) [Mitochondrial Outer Membrane] => PA(16:0/16:1(9Z)) [Inner Membrane]; transporter: Ups1/Mdm35p heterodimer (UPS1, MDM35)
5. Transport: PA(16:0/16:1(9Z)) [Endoplasmic Reticulum] => PA(16:0/16:1(9Z)) [Mitochondrial Outer Membrane]; transporter: ERMES COMPLEX (MMM1, MDM12, MDM10, MDM34)
6. PA(16:0/16:1(9Z)) + Cytidine triphosphate + Hydrogen Ion => CDP-DG(16:0/16:1(9Z)) + Pyrophosphate; catalyst: Phosphatidate cytidylyltransferase (CDS1, TAM41); EC 2.7.7.41
7. CDP-DG(16:0/16:1(9Z)) + Glycerol 3-phosphate => PGP(16:0/16:1(9Z)) + Cytidine monophosphate + Hydrogen Ion; catalyst: CDP-diacylglycerol--glycerol-3-phosphate 3-phosphatidyltransferase (PGS1); EC 2.7.8.5
8. PGP(16:0/16:1(9Z)) + Water => PG(16:0/16:1(9Z)) + Phosphate; catalyst: Phosphatidylglycerophosphatase GEP4, mitochondrial (GEP4); EC 3.1.3.27
9. PG(16:0/16:1(9Z)) + CDP-DG(16:1(9Z)/18:0) => Cytidine monophosphate + CL(16:0/16:1(9Z)/16:1(9Z)/18:0) + Hydrogen Ion; catalyst: Cardiolipin synthase (CMP-forming) (CRD1); EC 2.7.8.41
10. CL(16:0/16:1(9Z)/16:1(9Z)/18:0) => CL(16:0/16:1(9Z)/16:1(9Z)/18:0) (the change is not specified)
11. CL(16:0/16:1(9Z)/16:1(9Z)/18:0) => 1-MLCL(0:0/16:0/16:0/16:0); catalyst: lipase Cldp1 (CENPK1137D_3078)
12. 1-MLCL(0:0/16:0/16:0/16:0) => 2-MLCL(16:0/16:0/16:0/0:0)
13. 2-MLCL(16:0/16:0/16:0/0:0) => 2-MLCL(16:0/16:0/16:0/0:0) (the change is not specified)
14. 2-MLCL(16:0/16:0/16:0/0:0) => CL(16:0/16:1(9Z)/16:1(9Z)/18:0); catalyst: transacylase Taz1p (CENPK1137D_1833)

Proteins
Glycerol-3-phosphate O-acyltransferase 2 (GPT2, P36148); Glycerol-3-phosphate O-acyltransferase 1 (SCT1, P32784); acyl-CoA:lyso-phospholipid acyltransferase (ALE1, Q08548); Probable 1-acyl-sn-glycerol-3-phosphate acyltransferase (SLC1, P33333); Lipase 4 (TGL4, P36165); Lysophosphatidic acid:oleoyl-CoA acyltransferase 1 (LOA1, Q06508); Lipase 5 (TGL5, Q12043); CDP-diacylglycerol--glycerol-3-phosphate 3-phosphatidyltransferase (PGS1, P25578); Phosphatidate cytidylyltransferase, mitochondrial (TAM41, P53230); Phosphatidylglycerophosphatase GEP4, mitochondrial (GEP4, P38812); Protein UPS1, mitochondrial (UPS1, Q05776); Mitochondrial distribution and morphology protein 34 (MDM34, P53083); Phosphatidate cytidylyltransferase (CDS1, P38221); Mitochondrial distribution and morphology protein 35 (MDM35, O60200); Maintenance of mitochondrial morphology protein 1 (MMM1, P41800); Mitochondrial distribution and morphology protein 10 (MDM10, P18409); Mitochondrial distribution and morphology protein 12 (MDM12, Q92328); Cardiolipin synthase (CMP-forming) (CRD1, Q07560); lipase Cldp1 (CENPK1137D_3078, N1P9W4); transacylase Taz1p (CENPK1137D_1833, N1NWI7)

Metabolites
(2E)-Hexadecenoyl-CoA; 1-MLCL(0:0/16:0/16:0/16:0); 1-palmitoylglycerol 3-phosphate; 2-MLCL(16:0/16:0/16:0/0:0); CDP-DG(16:0/16:1(9Z)); CDP-DG(16:1(9Z)/18:0); CL(16:0/16:1(9Z)/16:1(9Z)/18:0); Coenzyme A; Cytidine monophosphate; Cytidine triphosphate; Glycerol 3-phosphate; Glycerone phosphate; Hydrogen Ion; NADP; NADPH; PA(16:0/16:1(9Z)); PG(16:0/16:1(9Z)); PGP(16:0/16:1(9Z)); Palmityl-CoA; Phosphate; Pyrophosphate; Water

References
PMID 24184646